SRR9206234.asm1 (Gibbons-Lab/2021_microbiome_course_data): Lipids
Organism: an organism or community that the file does not name
8 reactions and 7 genes.
The model file names no subsystems; reactions are grouped by the subsystem or pathway that their identifiers have in BiGG, VMH, KEGG or MetaCyc, so a group may be only a fragment of its pathway.

- Acetyl-CoA + Decanoyl CoA <=> 3-Oxododecanoyl-CoA + CoA in the cytosol. Acetyl CoA C acyltransferase  decanoyl CoA (EC 2.3.1.16), no gene assigned. Rhea 31183, 31184; KEGG R04742; MetaNetX MNXR95200.
- Acetyl-CoA + Dodecanoyl CoA n C120CoA <=> 3-Oxotetradecanoyl-CoA + CoA in the cytosol. Acetyl CoA C acyltransferase  dodecanoyl CoA, no gene assigned. MetaNetX MNXR95202.
- 2 2-Methylbutanoyl-CoA + O2 => 2 Trans-2-Methylbut-2-enoyl-CoA + 2 H2O in the cytosol. Acyl CoA dehydrogenase  2 methylbutnoyl CoA (EC 1.3.99.2), encoded by k141_91_28. MetaNetX MNXR95309.
- Decanoyl CoA + NAD+ <=> Trans-Dec-2-enoyl-CoA + H+ + NADH in the cytosol. Acyl CoA dehydrogenase  decanoyl CoA (EC 1.3.99.3), encoded by k141_91_28. MetaNetX MNXR95312.
- Dodecanoyl CoA n C120CoA + NAD+ <=> H+ + NADH + Trans Dodec 2 enoyl CoA in the cytosol. Acyl CoA dehydrogenase  dodecanoyl CoA, encoded by k141_91_28. MetaNetX MNXR95314.
- (S)-3-Hydroxydodecanoyl-CoA <=> H2O + Trans Dodec 2 enoyl CoA in the cytosol. 3 hydroxyacyl CoA dehydratase  3 hydroxydodecanoyl CoA (EC 4.2.1.17, 4.2.1.74), encoded by k141_60_53. Rhea 31075, 31076; KEGG R04170; MetaNetX MNXR97890.
- NAD+ + Palmitoyl-CoA (n-C16:0CoA) <=> H+ + Trans-Hexadec-2-enoyl-CoA + NADH in the cytosol. Acyl-CoA dehydrogenase (hexadecanoyl-CoA), encoded by k141_91_28. Rhea 46072, 46073; MetaNetX MNXR95316.
- Acetyl-CoA + 17 H+ + 6 Malonyl CoA + 12 NADPH => 6 CO2 + 7 CoA + 5 H2O + 12 NADP+ + Tetradecanoate (n-C14:0) in the cytosol. B-ketoacyl synthetase (n-C14:0) (EC 2.3.1.41), encoded by (k141_41_18 and k141_53_16 and k141_77_13 and k141_85_19) or (k141_41_18 and k141_53_16 and k141_56_75 and k141_77_13 and k141_85_19). MetaNetX MNXR100917.

Genes: k141_91_28, k141_60_53, k141_41_18, k141_53_16, k141_77_13, k141_85_19, k141_56_75